1262825.0 (lanl/friendlyNets): Methane metabolism
Organism: Clostridium sp. CAG:590
3 reactions and 3 genes.
The model file names no subsystems; reactions are grouped by the subsystem or pathway that their identifiers have in BiGG, VMH, KEGG or MetaCyc, so a group may be only a fragment of its pathway.

- D-fructose-6-phosphate + ATP → D-fructose-1,6-bisphosphate + ADP + H+ in the cytosol. ATP:D-fructose-6-phosphate 1-phosphotransferase (EC 2.7.1.11), encoded by CCX88601.1 or CCX85612.1.
- D-fructose-1,6-bisphosphate ⇌ Glycerone-phosphate + Glyceraldehyde3-phosphate in the cytosol. D-fructose-1,6-bisphosphate D-glyceraldehyde-3-phosphate-lyase (glycerone-phosphate-forming) (EC 4.1.2.13), encoded by CCX89171.1.
- Methanol + NAD → NADH + Formaldehyde + H+ in the cytosol. methanol:NAD+ oxidoreductase (EC 1.1.1.244), no gene assigned.